Cardiolipin Biosynthesis CL(10:0/15:0/15:0/20:1(11Z)) (PW004755)

Organism: Saccharomyces cerevisiae S288C
Source: YMDB

Proteins:
Probable 1-acyl-sn-glycerol-3-phosphate acyltransferase (SLC1, YDL052C, P33333); Glycerol-3-phosphate O-acyltransferase 1 (GPT1, YBL011W, P32784); Glycerol-3-phosphate O-acyltransferase 2 (GPT2, YKR067W, P36148); Lysophospholipid acyltransferase (ALE1, YOR175C, Q08548); CDP-diacylglycerol--glycerol-3-phosphate 3-phosphatidyltransferase (PGS1, YCL004W, P25578); Phosphatidate cytidylyltransferase (CDS1, YBR029C, P38221); Cardiolipin synthase (CRD1, YDL142C, Q07560); Lipase 5 (TGL5, YOR081C, Q12043); Lipase 4 (TGL4, YKR089C, P36165); Phosphatidylglycerophosphatase GEP4, mitochondrial (GEP4, YHR100C, P38812); Taz1p (N1NWI7); Cld1p (N1P9W4); Mitochondrial distribution and morphology protein 35 (MDM35, YKL053C-A, O60200); Mitochondrial distribution and morphology protein 10 (MDM10, YAL010C, P18409); Maintenance of mitochondrial morphology protein 1 (MMM1, YLL006W, P41800); Mitochondrial distribution and morphology protein 34 (MDM34, YGL219C, P53083); Phosphatidate cytidylyltransferase, mitochondrial (TAM41, YGR046W, P53230); Protein UPS1, mitochondrial (UPS1, YLR193C, Q05776); Lysophosphatidic acid:oleoyl-CoA acyltransferase 1 (LOA1, YPR139C, Q06508); Mitochondrial distribution and morphology protein 12 (MDM12, YOL009C, Q92328)

Metabolites:
Coenzyme A; Glycerol 3-phosphate; Pyrophosphate; LPA(16:0/0:0); Cytidine triphosphate; Palmityl-CoA; Dihydroxyacetone phosphate; Cytidine monophosphate; NADPH; NADP; hexadec-2-enoyl-CoA; palmitoyl-CoA; hydron; water; phosphate; PA(16:0/16:1(9Z)); CL(10:0/15:0/15:0/20:1(11Z)); 1-MLCL(0:0/10:0/15:0/15:0); 2-MLCL(10:0/15:0/15:0/0:0); CDP-DG(10:0/15:0); CDP-DG(15:0/20:1(11Z)); PA(10:0/15:0); PGP(16:0/16:0); PG(16:0/16:0); Glycerone phosphate

Reactions of these enzymes among the pathway's metabolites:
1. PA(10:0/15:0) + Hydrogen Ion + Cytidine triphosphate => Pyrophosphate + CDP-DG(10:0/15:0); enzyme: Phosphatidate cytidylyltransferase (CDS1), Phosphatidate cytidylyltransferase, mitochondrial (TAM41)
2. CDP-DG(10:0/15:0) + Glycerol 3-phosphate => PGP(16:0/16:0) + Hydrogen Ion + Cytidine monophosphate; enzyme: CDP-diacylglycerol--glycerol-3-phosphate 3-phosphatidyltransferase (PGS1)
3. PGP(16:0/16:0) + water => phosphate + PG(16:0/16:0); enzyme: Phosphatidylglycerophosphatase GEP4, mitochondrial (GEP4)
4. PG(16:0/16:0) + CDP-DG(15:0/20:1(11Z)) => Cytidine monophosphate + Hydrogen Ion + CL(10:0/15:0/15:0/20:1(11Z)); enzyme: Cardiolipin synthase (CRD1)
5. CL(10:0/15:0/15:0/20:1(11Z)) => 1-MLCL(0:0/10:0/15:0/15:0); enzyme: Cld1p (N1P9W4)
6. 2-MLCL(10:0/15:0/15:0/0:0) => CL(10:0/15:0/15:0/20:1(11Z)); enzyme: Taz1p (N1NWI7)